AGORA2 Salmonella enterica subsp enterica serovar Agona str 38 O 03: Reactions with no subsystem
Organism: Salmonella enterica subsp enterica serovar Agona str 38 O 03
32 reactions and 21 genes.

reaction | equation | compartment | EC | gene rule | PMID
ATPS4pp: ATP synthase (four protons for one ATP), periplasmatic | ADP [cytosol] + 4 H+ [periplasm] + phosphate [cytosol] → ATP [cytosol] + H2O [cytosol] + 3 H+ [cytosol] | several | - | - | -
CYTBDpp: cytochrome oxidase bd (ubiquinol-8: 2 protons), periplasmatic | 2 H+ [cytosol] + 0.5 O2 [cytosol] + Ubiquinol-8 [cytosol] → H2O [cytosol] + 2 H+ [periplasm] + Ubiquinone-8 [cytosol] | several | - | - | -
FDH2pp: formate dehydrogenase (quinone-8: 2 protons), periplasmatic | Formate [cytosol] + 3 H+ [cytosol] + Ubiquinone-8 [cytosol] → CO2 [cytosol] + 2 H+ [periplasm] + Ubiquinol-8 [cytosol] | several | - | - | -
FE2DH: Fe2 NAD oxidoreductase | 2 Fe2+ + H+ + NAD+ ⇌ 2 Fe3+ + NADH | cytosol | - | SA38_RS16315 | -
bio1 | 0.0079397 10-Formyltetrahydrofolate + 0.0079397 2-Demethylmenaquinone 8 + 0.0079397 5-Methyltetrahydrofolate + 0.0079397 acyl carrier protein + 0.0018061 Peptidoglycan polymer (n subunits) + 0.0079397 Adenosylcobalamin + 0.26756 L-alanine + 0.0079397 S-Adenosyl-L-methionine + 0.1934 L-arginine + 0.14833 L-asparagine + 0.14833 L-aspartate + 41.2914 ATP + 0.0079397 calcium(2+) + 0.0079397 Chloride + 0.0085871 cardiolipin (tetraoctadecanoyl, n-C18:0) + 0.0085871 cardiolipin (14-methyl-hexadecanoyl, anteiso-C17) + 0.0085871 cardiolipin (15-methyl-hexadecanoyl, iso-C17) + 0.0079397 CoA + 0.0079397 Co2+ + 0.025039 core oligosaccharide lipid A + 0.026124 CTP + 0.0079397 Cu2+ + 0.056954 L-cysteine + 0.012845 dATP + 0.014028 dCTP + 0.014028 dGTP + DNA replication + 0.02504 dTDP-L-rhamnose + 0.012845 dTTP + 0.0079397 FAD + 0.0079397 Fe2+ + 0.0079397 Fe3+ + 0.261 L-glutamine + 0.261 L-glutamate + 0.40933 Glycine + 0.0079397 Reduced glutathione + 0.042403 GTP + 41.257 H+ + 0.081948 L-histidine + 0.27043 L-isoleucine + 0.0079397 potassium + 0.02504 KDO(2)-lipid IV(A) with laurate + 0.34746 L-leucine + 0.3237 L-lysine + 0.1135 L-methionine + 0.0079397 magnesium + 0.0079397 Mn2+ + 0.0079397 Menaquinone 8 + 0.0079397 NAD+ + 0.0079397 NADP+ + 0.0085871 phosphatidylethanolamine (dioctadecanoyl, n-C18:0) + 0.0085871 Phosphatidylethanolamine (14-methyl-hexadecanoyl, anteiso-C17) + 0.0085871 Phosphatidylethanolamine (15-methyl-hexadecanoyl, iso-C17) + 0.0085871 Phosphatidylglycerol (dioctadecanoyl, n-C18:0) + 0.0085871 Phosphatidylglycerol (14-methyl-hexadecanoyl, anteiso-C17) + 0.0085871 Phosphatidylglycerol (15-methyl-hexadecanoyl, iso-C17) + 0.17619 L-phenylalanine + 0.0079397 Protoheme + 0.16103 L-proline + Protein biosynthesis + 0.0079397 Putrescine + 0.0079397 Pyridoxal 5-phosphate + 0.0079397 Ubiquinone-8 + 0.0079397 Riboflavin + RNA transcription + 0.21675 L-serine + 0.0079397 Siroheme + 0.0079397 sulfate + 0.0079397 Spermidine + 0.0079397 5,6,7,8-Tetrahydrofolate + 0.0079397 Thiamine diphosphate + 0.18684 L-threonine + 0.054496 L-tryptophan + 0.11104 L-tyrosine + 0.0018061 Undecaprenyl diphosphate + 0.028225 UTP + 0.30772 L-valine + 0.0079397 Zinc → 0.0072242 Peptidoglycan polymer (n-1 subunits) + 41.257 ADP + 0.0079397 apoprotein + Produced biomass + 0.0079397 Cobinamide + 0.0079397 5,6-Dimethylbenzimidazole + 45.354 H2O + 41.2491 phosphate + 0.18489 Diphosphate | cytosol | - | - | -
FLVRx: flavin reductase (NAD) | H+ + NADH + Riboflavin → NAD+ + Reduced riboflavin | cytosol | 1.5.1.36, 1.5.1.41 | SA38_RS19850 | -
FRDO: frdo | Reduced ferredoxin + NADP+ → Oxidized ferredoxin + H+ + NADPH | cytosol | 1.18.1.2 | WP_000796301.1 or SA38_RS22790 | -
HYD1pp: hydrogenase (ubiquinone-8: 2 protons), periplasmatic | Hydrogen [cytosol] + 2 H+ [cytosol] + Ubiquinone-8 [cytosol] → 2 H+ [periplasm] + Ubiquinol-8 [cytosol] | several | - | - | -
NADH5: NADH dehydrogenase (ubiquinone-8 ) | H+ + NADH + Ubiquinone-8 → NAD+ + Ubiquinol-8 | cytosol | 1.6.5.3 | WP_000211053.1 or SA38_RS17735 | -
NADH6pp: NADH dehydrogenase (ubiquinone-8 & 3.5 protons), periplasmatic | 4.5 H+ [cytosol] + NADH [cytosol] + Ubiquinone-8 [cytosol] → 3.5 H+ [periplasm] + NAD+ [cytosol] + Ubiquinol-8 [cytosol] | several | - | - | -
NO3R1pp: Nitrate reductase (Ubiquinol-8), periplasmatic | 2 H+ [cytosol] + Nitrate [cytosol] + Ubiquinol-8 [cytosol] → H2O [cytosol] + 2 H+ [periplasm] + Nitrite [cytosol] + Ubiquinone-8 [cytosol] | several | - | - | -
NTRIR5: Cytochrome c nitrite reductase | 6 Ferricytochrome c + 2 H2O + Ammonium ⇌ 6 Ferrocytochrome C + 8 H+ + Nitrite | cytosol | 1.7.2.2 | SA38_RS25765 | -
NO3rPuqpp: Respiratory nitrate reductase, periplasmic (Ubiquinol), periplasmatic | Nitrate [periplasm] + Ubiquinol-8 [cytosol] → H2O [periplasm] + Nitrite [periplasm] + Ubiquinone-8 [cytosol] | several | - | - | -
NO2rPmqpp: Ammonia-forming cytochrome c nitrite reductase, periplasmic (Menaquinol), periplasmatic | 2 H+ [periplasm] + 3 Menaquinol 8 [cytosol] + Nitrite [periplasm] → 2 H2O [periplasm] + 3 Menaquinone 8 [cytosol] + Ammonium [periplasm] | several | - | - | -
HYD2pp: Hydrogenase (menaquinone8: 2 protons), periplasmatic | Hydrogen [cytosol] + 2 H+ [cytosol] + Menaquinone 8 [cytosol] → 2 H+ [periplasm] + Menaquinol 8 [cytosol] | several | - | - | -
CYOmqpp: Cytochrome oxidase, proton pump (Menaquinol), periplasmatic | 4 H+ [cytosol] + Menaquinol 8 [cytosol] + 0.5 O2 [cytosol] → H2O [cytosol] + 4 H+ [periplasm] + Menaquinone 8 [cytosol] | several | - | - | -
NADH10: NADH dehydrogenase (menaquinone-8 & 0 protons) | H+ + Menaquinone 8 + NADH → Menaquinol 8 + NAD+ | cytosol | 1.6.5.3 | WP_000211053.1 or SA38_RS17735 | -
CYTBD2pp: cytochrome oxidase bd (menaquinol-8: 2 protons), periplasmatic | 2 H+ [cytosol] + Menaquinol 8 [cytosol] + 0.5 O2 [cytosol] → H2O [cytosol] + 2 H+ [periplasm] + Menaquinone 8 [cytosol] | several | - | - | -
DMSOR1: Dimethyl sulfoxide reductase (Menaquinol 8) | Dimethyl sulfoxide + Menaquinol 8 → Dimethyl sulfide + H2O + Menaquinone 8 | cytosol | 1.8.5.3 | (SA38_RS14280 or SA38_RS13685 or SA38_RS10730) and (SA38_RS13690 or SA38_RS10735) and (SA38_RS13695 or SA38_RS10640 or SA38_RS10740) | -
DMSORmqpp: Dimethyl sulfoxide reductase (Menaquinol), periplasmatic | Dimethyl sulfoxide [periplasm] + Menaquinol 8 [cytosol] → Dimethyl sulfide [periplasm] + H2O [periplasm] + Menaquinone 8 [cytosol] | several | - | - | -
NO3R2pp: Nitrate reductase (Menaquinol-8), periplasmatic | 2 H+ [cytosol] + Menaquinol 8 [cytosol] + Nitrate [cytosol] → H2O [cytosol] + 2 H+ [periplasm] + Menaquinone 8 [cytosol] + Nitrite [cytosol] | several | - | - | -
NO3rPmqpp: Respiratory nitrate reductase, periplasmic (Menaquinol), periplasmatic | Menaquinol 8 [cytosol] + Nitrate [periplasm] → H2O [periplasm] + Menaquinone 8 [cytosol] + Nitrite [periplasm] | several | - | - | -
NO2rPuqpp: Ammonia-forming cytochrome c nitrite reductase, periplasmic (Ubiquinol), periplasmatic | 2 H+ [periplasm] + Nitrite [periplasm] + 3 Ubiquinol-8 [cytosol] → 2 H2O [periplasm] + Ammonium [periplasm] + 3 Ubiquinone-8 [cytosol] | several | - | - | -
TMAOR1: Trimethylamine N-oxide reductase (menaquinol 8) | H+ + Menaquinol 8 + Trimethylamine N-oxide → H2O + Menaquinone 8 + trimethylamine | cytosol | 1.6.6.9 | (SA38_RS10730 or SA38_RS14280 or SA38_RS13685) and (SA38_RS10640 or SA38_RS13695 or SA38_RS10740) and (SA38_RS10735 or SA38_RS13690) | -
TMAOR1epp: Trimethylamine N-oxide reductase menaquinol 8 (extracellular) irreversible, periplasmatic | H+ [periplasm] + Menaquinol 8 [cytosol] + Trimethylamine N-oxide [periplasm] → H2O [periplasm] + Menaquinone 8 [cytosol] + trimethylamine [periplasm] | several | - | - | -
TMAOR2epp: Trimethylamine N-oxide reductase demethylmenaquinol 8 (extracellular), periplasmatic | 2-Demethylmenaquinol 8 [cytosol] + H+ [periplasm] + Trimethylamine N-oxide [periplasm] ⇌ 2-Demethylmenaquinone 8 [cytosol] + H2O [periplasm] + trimethylamine [periplasm] | several | - | - | -
HYD3: Hydrogenase (Demethylmenaquinone-8: 2 protons) | 2-Demethylmenaquinone 8 + Hydrogen → 2-Demethylmenaquinol 8 | cytosol | 1.12.99.6 | (SA38_RS26975 or SA38_RS22180 or SA38_RS14835) and (SA38_RS26960 or SA38_RS14840) | -
DMSOR2: Dimethyl sulfoxide reductase (Demethylmenaquinol 8) | 2-Demethylmenaquinol 8 + Dimethyl sulfoxide → 2-Demethylmenaquinone 8 + Dimethyl sulfide + H2O | cytosol | 1.8.5.3 | (SA38_RS14280 or SA38_RS13685 or SA38_RS10730) and (SA38_RS10640 or SA38_RS13695 or SA38_RS10740) and (SA38_RS13690 or SA38_RS10735) | -
NADH9: NADH dehydrogenase (demethylmenaquinone-8 & 0 protons) | 2-Demethylmenaquinone 8 + H+ + NADH → 2-Demethylmenaquinol 8 + NAD+ | cytosol | 1.6.5.3 | WP_000211053.1 or SA38_RS17735 | -
DMSORdmqpp: Dimethyl sulfoxide reductase (2-demethylmenaquinone), periplasmatic | 2-Demethylmenaquinol 8 [cytosol] + Dimethyl sulfoxide [periplasm] → 2-Demethylmenaquinone 8 [cytosol] + Dimethyl sulfide [periplasm] + H2O [periplasm] | several | - | - | -
TMAOR2: Trimethylamine N-oxide reductase (demethylmenaquinol 8) | 2-Demethylmenaquinol 8 + H+ + Trimethylamine N-oxide → 2-Demethylmenaquinone 8 + H2O + trimethylamine | cytosol | 1.6.6.9 | (SA38_RS10735 or SA38_RS13690) and (SA38_RS10740 or SA38_RS13695 or SA38_RS10640) and (SA38_RS13685 or SA38_RS14280 or SA38_RS10730) | -
SNG3PQOR: sn-glycerol 3-phosphate:quinone oxidoreductase | Glycerol 3-phosphate + Chinone ⇌ Dihydroxyacetone phosphate + Hydroquinone | cytosol | - | WP_000448178.1 | -